One subsystem of filtered-Reactions.tbl (DriesClose/Validation-PaRMMoSaHN), a genome-scale metabolic model of an organism or community that the file does not name: 10 reactions and 9 genes.

reaction | equation | compartment | EC | gene rule | PMID
glutamate racemase | L-Glutamate ⇌ D-Glutamate | cytosol | 5.1.1.3 | KDHFCO_06185 | -
UDP-N-acetylmuramoyl-L-alanine:D-glutamate ligase(ADP-forming) | ATP + D-Glutamate + UDP-N-acetylmuramoyl-L-alanine → Phosphate + H+ + ADP + UDP-N-acetylmuramoyl-L-alanyl-D-glutamate | cytosol | 6.3.2.9 | KDHFCO_04770 | -
UDP-N-acetylmuramoyl-L-alanyl-D-glutamate:(L)-meso-2,6-diaminoheptanedioate gamma-ligase (ADP-forming) | ATP + meso-2,6-Diaminopimelate + UDP-N-acetylmuramoyl-L-alanyl-D-glutamate → Phosphate + H+ + ADP + UDP-N-acetylmuramoyl-L-alanyl-D-gamma-glutamyl-meso-2-6-diaminopimelate | cytosol | 6.3.2.13 | KDHFCO_10315 | -
UDP-N-acetylmuramoyl-L-alanyl-D-glutamyl-meso-2,6-diaminoheptanedioate:D-alanyl-D-alanine ligase(ADP-forming) | ATP + Ala-Ala + UDP-N-acetylmuramoyl-L-alanyl-D-gamma-glutamyl-meso-2-6-diaminopimelate → Phosphate + H+ + ADP + UDP-N-acetylmuramoyl-L-alanyl-D-glutamyl-6-carboxy-L-lysyl-D-alanyl- D-alanine | cytosol | 6.3.2.10 | KDHFCO_01910 | -
Phosphoenolpyruvate:UDP-N-acetyl-D-glucosamine 1-carboxyvinyl-transferase | Phosphoenolpyruvate + UDP-N-acetylglucosamine → Phosphate + UDP-N-acetylglucosamine enolpyruvate | cytosol | 2.5.1.7 | KDHFCO_01735 or KDHFCO_02685 | -
UDP-N-acetylmuramate:NADP+ oxidoreductase | H+ + NADH + UDP-N-acetylglucosamine enolpyruvate → NAD + UDP-MurNAc | cytosol | 1.3.1.98, 1.1.1.158 | KDHFCO_06970 | -
UDP-N-acetylmuramate:L-alanine ligase (ADP-forming) | ATP + L-Alanine + UDP-MurNAc → Phosphate + H+ + ADP + UDP-N-acetylmuramoyl-L-alanine | cytosol | 6.3.2.8 | KDHFCO_12020 | -
UDP-N-acetylmuramate:NADP+ oxidoreductase | H+ + NADPH + UDP-N-acetylglucosamine enolpyruvate → NADP + UDP-MurNAc | cytosol | 1.3.1.98, 1.1.1.158 | KDHFCO_06970 | -
D-AlanineD-Alanine ligase (ADP-forming) | ATP + 2 D-Alanine → Phosphate + H+ + ADP + Ala-Ala | cytosol | 6.3.2.4 | KDHFCO_01905 | -
UDP-N-acetylmuramoyl-L-alanyl-D-glutamyl-L-lysine:alanyl-D-alanine ligase (ADP-forming) | ATP + Ala-Ala + UDP-N-acetylmuramoyl-L-alanyl-D-glutamyl-L-lysine → Phosphate + H+ + ADP + UDP-N-acetylmuramoyl-L-alanyl-D-glutamyl-L-lysyl-D-alanyl-D-alanine | cytosol | 6.3.2.10 | KDHFCO_01910 | -

Subsystem: UDP-N-acetylmuramoyl-pentapeptide biosynthesis I (meso-diaminopimelate containing)